One subsystem of Vo2023 - M. maripaludis S2 constraint-based metabolic model (zoey-rw/soil_microbe_GEMs), a genome-scale metabolic model of an organism or community that the file does not name: 6 reactions and 8 genes.

- GTP + S-Adenosyl-L-methionine <-> L-Methionine + 5'-Deoxyadenosine + (8S)-3',8-cyclo-7,8-dihydroguanosine 5'-triphosphate in the unknownCompartment1. GTP 3",8-Cyclase (EC 4.1.99.22), encoded by MMP0571. KEGG R09394.
- H+ + H2O + (8S)-3',8-cyclo-7,8-dihydroguanosine 5'-triphosphate <-> PPi + 8-amino-2,12,12-trihydroxy-4,4a,5a,6,9,10,11,11a,12,12a-decahydro-[1,3,2]dioxaphosphinino[4',5':5,6]pyrano[3,2-g]pteridine 2-oxide in the unknownCompartment1. (8S)-3",8-Cyclo-7,8-dihydroguanosine 5"-triphosphate lyase (EC 4.6.1.17), encoded by MMP1066. KEGG R11372.
- 2 H2S + 8-amino-2,12,12-trihydroxy-4,4a,5a,6,9,10,11,11a,12,12a-decahydro-[1,3,2]dioxaphosphinino[4',5':5,6]pyrano[3,2-g]pteridine 2-oxide <-> 2 H+ + 2 H2O + Molybdopterin in the unknownCompartment1. Thiocarboxylated molybdopterin synthase:cyclic pyranopterin phosphate sulfurtransferase, encoded by MMP1235. KEGG R09395.
- H+ + ATP + Molybdopterin <-> PPi + 5'-O-{[({[(5aR,8R,9aR)-2-amino-4-oxo-6-sulfanyl-7-sulfido-3,5,5a,8,9a,10-hexahydro-4H-pyrano[3,2-g]pteridin-8-yl]methoxy}phosphinato)oxy]phosphinato}adenosine in the unknownCompartment1. ATP:molybdopterin adenylyltransferase (EC 2.7.7.75), no gene assigned. KEGG R09726.
- 5'-O-{[({[(5aR,8R,9aR)-2-amino-4-oxo-6-sulfanyl-7-sulfido-3,5,5a,8,9a,10-hexahydro-4H-pyrano[3,2-g]pteridin-8-yl]methoxy}phosphinato)oxy]phosphinato}adenosine + Molybdate -> H2O + AMP + Mo-molybdopterin in the unknownCompartment1. Adenylyl-molybdopterin:molybdate molybdate transferase (EC 2.10.1.1), encoded by MMP0201 or MMP0513 or MMP0545 or MMP1619. KEGG R09735.
- GTP + Mo-molybdopterin <-> PPi + MGD in the unknownCompartment1. GTP:molybdenum cofactor guanylyltransferase (EC 2.7.7.77), encoded by MMP0573. KEGG R11581.

Subsystem: Folate biosynthesis